# Teichoic acid biosynthesis - Yersinia enterocolitica 2516-87
KEGG pathway yet00552
Organism: Yersinia enterocolitica 2516-87 (Prokaryotes > Bacteria > Enterobacteria > Yersinia)
Derived from the reference map by orthology, which does not show that the pathway is active here.
Class: Metabolism > Glycan biosynthesis and metabolism

Reactions:
* di-trans,poly-cis-Undecaprenyl diphosphate => di-trans,poly-cis-Undecaprenyl phosphate. di-trans,poly-cis-Undecaprenyl diphosphate + H2O <=> di-trans,poly-cis-Undecaprenyl phosphate + Orthophosphate (R05627, EC 3.6.1.27). Catalysed by undecaprenyl-diphosphatase: uppP (CH48_2242); undecaprenyl-diphosphatase: CH48_169.
* UDP-N-acetyl-D-glucosamine + di-trans,poly-cis-Undecaprenyl phosphate => N-Acetyl-alpha-D-glucosaminyl-diphospho-ditrans,octacis-undecaprenol. UDP-N-acetyl-D-glucosamine + di-trans,poly-cis-Undecaprenyl phosphate <=> N-Acetyl-alpha-D-glucosaminyl-diphospho-ditrans,octacis-undecaprenol + UMP (R12859, EC 2.7.8.33). Catalysed by UDP-GlcNAc:undecaprenyl-phosphate/decaprenyl-phosphate GlcNAc-1-phosphate transferase: wecA (CH48_1862).
* UDP-N-acetyl-alpha-D-glucosamine => UDP-2-acetamido-4-dehydro-2,6-dideoxyglucose. UDP-N-acetyl-alpha-D-glucosamine <=> UDP-2-acetamido-4-dehydro-2,6-dideoxyglucose + H2O (R10266, EC 4.2.1.135). Catalysed by UDP-N-acetylglucosamine 4,6-dehydratase: CH48_2756.
